fluoroacetate and fluorothreonine biosynthesis in an organism or community that the file does not name
Subsystem of SRR22360830_bin.22 (ParkinsonLab/Chicken_microbiome), a genome-scale metabolic model of an organism or community that the file does not name. It holds 3 reactions and 1 gene.
The model file names no subsystems; reactions are grouped by the subsystem or pathway that their identifiers have in BiGG, VMH, KEGG or MetaCyc, so a group may be only a fragment of its pathway.

1. Deoxyguanosine:orthophosphate ribosyltransferase (rxn01446_c0), EC 2.4.2.2, 2.4.2.4
   Phosphate + Deoxyguanosine ⇌ deoxyribose-1-phosphate + Guanine  (cytosol)
   Genes: k141_56294_12759_13937
   KEGG R01969; MetaNetX MNXR103346

2. deoxyuridine:orthophosphate 2-deoxy-D-ribosyltransferase (rxn01799_c0), EC 2.4.2.2, 2.4.2.4
   Phosphate + Deoxyuridine ⇌ deoxyribose-1-phosphate + Uracil  (cytosol)
   Genes: k141_56294_12759_13937
   KEGG R02484; MetaNetX MNXR97818

3. Deoxyinosine:orthophosphate ribosyltransferase (rxn01985_c0), EC 2.4.2.2, 2.4.2.4
   Phosphate + Deoxyinosine ⇌ deoxyribose-1-phosphate + HYXN  (cytosol)
   Genes: k141_56294_12759_13937
   KEGG R02748; MetaNetX MNXR103348